Transport in an organism or community that the file does not name
Subsystem of CP024478 (sDiegoMart/coralme), a genome-scale metabolic model of an organism or community that the file does not name. It holds 41 reactions and 49 genes.
The model file names no subsystems; reactions are grouped by the subsystem or pathway that their identifiers have in BiGG, VMH, KEGG or MetaCyc, so a group may be only a fragment of its pathway.

- H+ [periplasm] + L-Glutamate [periplasm] → L-Glutamate [cytosol] + H+ [cytosol]. GLUt2rppirr, encoded by G_PA14_72340 [CS390_00620].
- ATP [cytosol] + H2O [cytosol] + Glycine [periplasm] → ADP [cytosol] + Phosphate [cytosol] + H+ [cytosol] + Glycine [cytosol]. Glycine transport via ABC system, encoded by G_PA14_14100 [CS390_20215].
- Sodium [periplasm] + Glycolate [periplasm] ⇌ Sodium [cytosol] + Glycolate [cytosol]. GLYCLTt4pprev, encoded by G_PA14_22350 [CS390_18180].
- H+ [periplasm] + Octadecanoate (n-C18:0) [periplasm] → H+ [cytosol] + Octadecanoate (n-C18:0) [cytosol]. Octadecanoate transport via proton symport, encoded by G_PA14_27920 [CS390_16570].
- H+ [periplasm] + Octadecenoate (n-C18:1) [periplasm] → H+ [cytosol] + Octadecenoate (n-C18:1) [cytosol]. Octadecenoate transport via proton symport, encoded by G_PA14_27920 [CS390_16570].
- ATP [cytosol] + H2O [cytosol] + L-alanylglycine [extracellular space] → ADP [cytosol] + Phosphate [cytosol] + H+ [cytosol] + L-alanylglycine [cytosol]. Dipeptide transport via ABC system (ala-gly) (EC 3.6.3.23, 3.A.1.5.-), encoded by G_PA14_58440 [CS390_04755] and G_PA14_58450 [CS390_04750] and G_PA14_58470 [CS390_04745] and G_PA14_58490 [CS390_04740].
- ATP [cytosol] + H2O [cytosol] + gly-glu-L [extracellular space] → ADP [cytosol] + Phosphate [cytosol] + H+ [cytosol] + gly-glu-L [cytosol]. Dipeptide transport via ABC system (gly-glu), encoded by G_PA14_58440 [CS390_04755] and G_PA14_58450 [CS390_04750] and G_PA14_58470 [CS390_04745] and G_PA14_58490 [CS390_04740].
- ATP [cytosol] + H2O [cytosol] + gly-pro-L [extracellular space] → ADP [cytosol] + Phosphate [cytosol] + H+ [cytosol] + gly-pro-L [cytosol]. Dipeptide transport via ABC system (gly-pro-L) (EC 3.A.1.5.-), encoded by G_PA14_58440 [CS390_04755] and G_PA14_58450 [CS390_04750] and G_PA14_58470 [CS390_04745] and G_PA14_58490 [CS390_04740].
- 2-heptyl-3-hydroxy-4-quinolone [cytosol] ⇌ 2-heptyl-3-hydroxy-4-quinolone [extracellular space]. PQS release, no gene assigned.
- ATP [cytosol] + H2O [cytosol] + Phosphonate [extracellular space] → ADP [cytosol] + Phosphate [cytosol] + H+ [cytosol] + Phosphonate [cytosol]. phosphonate transport via ABC system (EC 2.7.8.37, 3.6.3.28), encoded by G_PA14_21160 [CS390_13670] and G_PA14_21175 [CS390_13675] and G_PA14_21150 [CS390_13665] and G_PA14_21140 [CS390_13660].
- ATP [cytosol] + H2O [cytosol] + MOPS [extracellular space] → ADP [cytosol] + Phosphate [cytosol] + H+ [cytosol] + MOPS [cytosol]. MOPS transport via ABC system (EC 3.6.3.-), encoded by G_PA14_19570 [CS390_23380] and G_PA14_19580 [CS390_23375].
- cis-2-Decenoic acid [cytosol] → cis-2-Decenoic acid [extracellular space]. rJB00285, no gene assigned.
- ATP [cytosol] + H2O [cytosol] + L-methionine - R-oxide [extracellular space] → ADP [cytosol] + Phosphate [cytosol] + H+ [cytosol] + L-methionine - R-oxide [cytosol]. L-methionine R-oxide transport via ABC system, encoded by G_PA14_34260 [CS390_23490] and G_PA14_34270 [CS390_13505] and G_PA14_34280 [CS390_23480].
- H+ [periplasm] + Thiamin [periplasm] ⇌ H+ [cytosol] + Thiamin [cytosol]. THMtpp, encoded by G_PA14_05790 [CS390_12335].
- Thiamine diphosphate [extracellular space] ⇌ Thiamine diphosphate [cytosol]. THMPPtex, no gene assigned.
- 4 H+ [cytosol] + Nicotinamide adenine dinucleotide - reduced [cytosol] + Ubiquinone-9 [cytosol] → Nicotinamide adenine dinucleotide [cytosol] + 3 H+ [periplasm] + Ubiquinol-9 [cytosol]. NADH16pp_q9 (EC 1.6.5.3), encoded by G_PA14_30020 [CS390_15535] and G_PA14_30010 [CS390_15540] and G_PA14_29990 [CS390_15545] and G_PA14_29980 [CS390_15550] and G_PA14_29970 [CS390_15555] and G_PA14_29940 [CS390_15560] and G_PA14_29930 [CS390_15565] and G_PA14_29920 [CS390_15570] and G_PA14_29900 [CS390_15575] and G_PA14_29890 [CS390_15580] and G_PA14_29880 [CS390_15585] and G_PA14_29860 [CS390_15590] and G_PA14_29850 [CS390_15595].
- (2S,3S)-Butane-2,3-diol [extracellular space] ⇌ (2S,3S)-Butane-2,3-diol [periplasm]. BTDD_SStex, no gene assigned.
- (2S,3S)-Butane-2,3-diol [periplasm] ⇌ (2S,3S)-Butane-2,3-diol [cytosol]. BTDDtpp_SS, no gene assigned.
- Meso-2,3-Butanediol [extracellular space] ⇌ Meso-2,3-Butanediol [periplasm]. BTDD_mesotex, no gene assigned.
- Meso-2,3-Butanediol [periplasm] ⇌ Meso-2,3-Butanediol [cytosol]. BTDDtpp_meso, no gene assigned.
- H+ [periplasm] + Citrate [periplasm] + Magnesium [periplasm] → H+ [cytosol] + Citrate [cytosol] + Magnesium [cytosol]. Citrate-Mg2+:H+ symporter, encoded by G_PA14_72170 [CS390_00670].
- n-Dodecane [extracellular space] ⇌ n-Dodecane [periplasm]. DODECtex, no gene assigned.
- n-Dodecane [periplasm] ⇌ n-Dodecane [cytosol]. DODECtpp, no gene assigned.
- n-Tetradecane [extracellular space] ⇌ n-Tetradecane [periplasm]. TETDECtex, no gene assigned.
- n-Tetradecane [periplasm] ⇌ n-Tetradecane [cytosol]. TETDECtpp, no gene assigned.
- n-Hexadecane [extracellular space] ⇌ n-Hexadecane [periplasm]. HEXDECtex, no gene assigned.
- n-Hexadecane [periplasm] ⇌ n-Hexadecane [cytosol]. HEXDECtpp, no gene assigned.
- N-Acetyl-L-glutamate [extracellular space] ⇌ N-Acetyl-L-glutamate [periplasm]. ACGLUtex, no gene assigned.
- N-Acetyl-L-glutamate [periplasm] ⇌ N-Acetyl-L-glutamate [cytosol]. ACGLUtpp, no gene assigned.
- reduced pyocyanin [cytosol] → reduced pyocyanin [extracellular space]. PYOH2tex, no gene assigned.
- pyocyanin [extracellular space] → pyocyanin [cytosol]. PYOtex, no gene assigned.
- phenazine-1-carboxylic acid [extracellular space] → phenazine-1-carboxylic acid [cytosol]. PCAtex, no gene assigned.
- reduced phenazine-1-carboxylic acid [cytosol] → reduced phenazine-1-carboxylic acid [extracellular space]. PCAH2tex, no gene assigned.
- Tyramine [periplasm] ⇌ Tyramine [cytosol]. TYMtpp, no gene assigned.
- 0.5 O2 [cytosol] + 3 H+ [cytosol] + Ubiquinol-8 [cytosol] → H2O [cytosol] + 3 H+ [periplasm] + Ubiquinone-8 [cytosol]. CIO3pp_q8 (EC 1.10.3.-), encoded by G_PA14_13030 [CS390_03430] and G_PA14_13040 [CS390_03435]. Closed in the default model.
- 0.5 O2 [cytosol] + 3 H+ [cytosol] + Ubiquinol-9 [cytosol] → H2O [cytosol] + 3 H+ [periplasm] + Ubiquinone-9 [cytosol]. CIO3pp_q9 (EC 1.10.3.-), encoded by G_PA14_13030 [CS390_03430] and G_PA14_13040 [CS390_03435]. Closed in the default model.
- 2,3-dihydroxybenzoylserine [periplasm] → 2,3-dihydroxybenzoylserine [cytosol]. Transport of 23dhbzs (to cytosol), no gene assigned.
- 2 H+ [cytosol] + 2 Ferricytochrome c [cytosol] + Ubiquinol-9 [cytosol] ⇌ 2 H+ [periplasm] + 2 Ferrocytochrome c [cytosol] + Ubiquinone-9 [cytosol]. rJB00271 (EC 1.10.2.2), encoded by G_PA14_57570 [CS390_20115] and G_PA14_57560 [CS390_20110] and G_PA14_57540 [CS390_20105].
- 0.5 O2 [cytosol] + 4 H+ [cytosol] + 2 Ferrocytochrome c [cytosol] → H2O [cytosol] + 4 H+ [periplasm] + 2 Ferricytochrome c [cytosol]. CYTCBB4pp_1 (EC 1.9.3.1), encoded by G_PA14_44400 [CS390_07965] and G_PA14_44390 [CS390_07970] and G_PA14_44380 [CS390_07975] and G_PA14_44370 [CS390_07980] and G_PA14_72460 [CS390_00585]. Closed in the default model.
- 0.5 O2 [cytosol] + 4 H+ [cytosol] + 2 Ferrocytochrome c [cytosol] → H2O [cytosol] + 4 H+ [periplasm] + 2 Ferricytochrome c [cytosol]. CYTCBB4pp_2 (EC 1.9.3.1), encoded by G_PA14_44360 [CS390_07985] and G_PA14_44390 [CS390_07970] and G_PA14_44350 [CS390_07995] and G_PA14_44340 [CS390_08000] and G_PA14_72460 [CS390_00585]. Closed in the default model.
- 0.5 O2 [cytosol] + 6 H+ [cytosol] + 2 Ferrocytochrome c [cytosol] → H2O [cytosol] + 6 H+ [periplasm] + 2 Ferricytochrome c [cytosol]. CYTCAA6pp (EC 1.9.3.1), encoded by G_PA14_01290 [CS390_00470] and G_PA14_01300 [CS390_00475] and G_PA14_01310 [CS390_00480] and G_PA14_01320 [CS390_00485] and G_PA14_72460 [CS390_00585]. Closed in the default model.